nucleoside and nucleotide degradation (archaea) in an organism or community that the file does not name
Subsystem of output_orthofinder_from_CFT073 (PaulineGHG/aucomana), a genome-scale metabolic model of an organism or community that the file does not name. It holds 4 reactions and 3 genes.

1. Purine nucleoside phosphorylase
   adenosine + phosphate <-> adenine + α-D-ribose-1-phosphate  (cytosol)
   Genes: UTI89_C5155

2. Purine nucleoside phosphorylase
   guanosine + phosphate <-> guanine + α-D-ribose-1-phosphate  (cytosol)
   Genes: UTI89_C5155

3. Uridine phosphorylase
   phosphate + uridine <-> α-D-ribose-1-phosphate + uracil  (cytosol)
   Genes: UTI89_C4411

4. Uridine kinase
   cytidine + ATP -> CMP + ADP + H+  (cytosol)
   Genes: UTI89_C2342